One subsystem of AGORA2 Enterococcus faecalis TX0470, a genome-scale metabolic model of Enterococcus faecalis TX0470, version 2.01: 22 reactions and 17 genes.

reaction | equation | compartment | EC | gene rule | PMID
Carbamoyl-Phosphate Synthase (Glutamine-Hydrolysing) | 2 ATP + L-glutamine + H2O + Bicarbonate -> 2 ADP + Carbamoyl phosphate + L-glutamate + 2 H+ + phosphate | cytosol | 6.3.5.5 | 749507.3.2504_4.peg or 749507.3.2505_1.peg | -
aspartate carbamoyltransferase | L-aspartate + Carbamoyl phosphate -> N-Carbamoyl-L-aspartate + H+ + phosphate | cytosol | 2.1.3.2 | 749507.3.2502_5.peg | -
Dihydroorotase | (S)-dihydroorotate + H2O <-> N-Carbamoyl-L-aspartate + H+ | cytosol | 3.5.2.3 | 749507.3.2503_6.peg | -
CTP Synthase (Glutamine) | ATP + L-glutamine + H2O + UTP -> ADP + CTP + L-glutamate + 2 H+ + phosphate | cytosol | 6.3.4.2 | 749507.3.398_19.peg | -
Fumarate dependent DHORD | (S)-dihydroorotate + Fumarate -> Orotate + Succinate | cytosol | 1.3.98.1 | 749507.3.1295_9.peg | -
Orotidine-5-phosphate pyrophosphate phosphoribosyltransferase | Orotate + 5-Phospho-alpha-D-ribose 1-diphosphate -> Orotidine 5-phosphate + Diphosphate | cytosol | 2.4.2.10 | 749507.3.2509_13.peg | -
Orotidine-5-Phosphate Decarboxylase | H+ + Orotidine 5-phosphate -> CO2 + UMP | cytosol | 4.1.1.23 | 749507.3.2508_14.peg | -
Uridine Kinase (ATP:Uridine) | ATP + Uridine -> ADP + H+ + UMP | cytosol | 2.7.1.213, 2.7.1.48 | HMPREF9510_RS15040 or WP_002355702.1 | -
cytidine kinase (dCTP:Cytidine) | Cytidine + dCTP -> CMP + dCDP + H+ | cytosol | 2.7.1.48 | HMPREF9510_RS15040 | -
cytidine kinase (dUTP:Cytidine) | Cytidine + dUTP -> CMP + dUDP + H+ | cytosol | 2.7.1.48 | HMPREF9510_RS15040 | -
cytidine kinase (dATP:Cytidine) | Cytidine + dATP -> CMP + dADP + H+ | cytosol | 2.7.1.48 | HMPREF9510_RS15040 | -
cytidine kinase (dGTP:Cytidine) | Cytidine + dGTP -> CMP + dGDP + H+ | cytosol | 2.7.1.48 | HMPREF9510_RS15040 | -
cytidine kinase (dTTP:Cytidine) | Cytidine + dTTP -> CMP + dTDP + H+ | cytosol | 2.7.1.48 | HMPREF9510_RS15040 | -
uridine kinase (GTP:Uridine) | GTP + Uridine -> GDP + H+ + UMP | cytosol | 2.7.1.48 | HMPREF9510_RS15040 or WP_002355702.1 | -
uridine kinase (ITP:Uridine) | ITP(3-) + Uridine -> H+ + IDP(3-) + UMP | cytosol | 2.7.1.48 | HMPREF9510_RS15040 or WP_002355702.1 | -
uridine kinase (UTP:Uridine) | Uridine + UTP -> H+ + UDP + UMP | cytosol | 2.7.1.48 | HMPREF9510_RS15040 | -
uridine kinase (dCTP:Uridine) | dCTP + Uridine -> dCDP + H+ + UMP | cytosol | 2.7.1.48 | HMPREF9510_RS15040 | -
uridine kinase (dUTP:Uridine) | dUTP + Uridine -> dUDP + H+ + UMP | cytosol | 2.7.1.48 | HMPREF9510_RS15040 | -
uridine kinase (dATP:Uridine) | dATP + Uridine -> dADP + H+ + UMP | cytosol | 2.7.1.48 | HMPREF9510_RS15040 | -
uridine kinase (dGTP:Uridine) | dGTP + Uridine -> dGDP + H+ + UMP | cytosol | 2.7.1.48 | HMPREF9510_RS15040 | -
uridine kinase (dTTP:Uridine) | dTTP + Uridine -> dTDP + H+ + UMP | cytosol | 2.7.1.48 | HMPREF9510_RS15040 | -
yUMP synthetase | alpha-D-Ribose 5-phosphate + uracil <-> H2O + Pseudouridine 5-phosphate | cytosol | 4.2.1.70 | ((HMPREF9510_RS16945 or HMPREF9510_RS12520) and HMPREF9510_RS04495) or (HMPREF9510_RS08480 and unknown gene and HMPREF9510_RS16105 and unknown gene and (HMPREF9510_RS10785 or WP_002357624.1) and unknown gene) | -

Subsystem: Pyrimidine synthesis